EMBL GEMs Paracoccus yeei FDAARGOS 252: Glycine, serine, alanine, and threonine metabolism
Organism: Paracoccus yeei FDAARGOS 252
3 reactions and 3 genes.
The model file names no subsystems; reactions are grouped by the subsystem or pathway that their identifiers have in BiGG, VMH, KEGG or MetaCyc, so a group may be only a fragment of its pathway.

1. HSDx, EC 1.1.1.3
   L-Homoserine + Nicotinamide adenine dinucleotide <-> L-Aspartate 4-semialdehyde + H+ + Nicotinamide adenine dinucleotide - reduced  (cytosol)
   Genes: WP_080622394.1

2. L-allo-Threonine Aldolase (THRA2i), EC 4.1.2.5
   L-Allo-threonine -> Acetaldehyde + Glycine  (cytosol)
   Genes: WP_080622105.1

3. Threonine aldolase (THRAi), EC 4.1.2.5
   L-Threonine -> Acetaldehyde + Glycine  (cytosol)
   Genes: WP_080620389.1 or WP_080622105.1